Metabolic pathways - Serratia sp. FS14 (part 2 of 10)
KEGG pathway serf01100
Organism: Serratia sp. FS14 (Prokaryotes > Bacteria > Enterobacteria > Serratia)
Projected from a reference pathway through KEGG orthologs, so not all of it need apply to this organism.

De novo purine biosynthesis, PRPP + glutamine => IMP (module M00048, complete in this genome)
11. 1-(5'-Phosphoribosyl)-5-formamido-4-imidazolecarboxamide <=> IMP. IMP + H2O <=> 1-(5'-Phosphoribosyl)-5-formamido-4-imidazolecarboxamide (R01127, EC 3.5.4.10). Catalysed by phosphoribosylaminoimidazolecarboxamide formyltransferase / IMP cyclohydrolase: purH.

Pentose phosphate pathway (Pentose phosphate cycle) (module M00004, complete in this genome)
1. beta-D-Glucose 6-phosphate <=> D-Glucono-1,5-lactone 6-phosphate. beta-D-Glucose 6-phosphate + NADP+ <=> D-Glucono-1,5-lactone 6-phosphate + NADPH + H+ (R02736, EC 1.1.1.363, 1.1.1.49). Catalysed by glucose-6-phosphate 1-dehydrogenase: L085_14915. Alternatively: beta-D-Glucose 6-phosphate + NAD+ <=> D-Glucono-1,5-lactone 6-phosphate + NADH + H+ (R10907, EC 1.1.1.363, 1.1.1.388). Catalysed by glucose-6-phosphate 1-dehydrogenase: L085_14915; NAD+ dependent glucose-6-phosphate dehydrogenase: L085_05040.
2. D-Glucono-1,5-lactone 6-phosphate <=> 6-Phospho-D-gluconate. D-Glucono-1,5-lactone 6-phosphate + H2O <=> 6-Phospho-D-gluconate (R02035, EC 3.1.1.31). Catalysed by 6-phosphogluconolactonase: L085_06535, L085_11180, L085_22070.
3. 6-Phospho-D-gluconate <=> D-Ribulose 5-phosphate. 6-Phospho-D-gluconate + NADP+ <=> D-Ribulose 5-phosphate + CO2 + NADPH + H+ (R01528, EC 1.1.1.44). Catalysed by 6-phosphogluconate dehydrogenase: L085_20525. Alternatively: 6-Phospho-D-gluconate + NAD+ <=> D-Ribulose 5-phosphate + CO2 + NADH + H+ (R10221, EC 1.1.1.343). Catalysed by 6-phosphogluconate dehydrogenase: L085_20525.
4. D-Ribulose 5-phosphate <=> D-Xylulose 5-phosphate (R01529, EC 5.1.3.1). Catalysed by ribulose-phosphate 3-epimerase: L085_03040.
5. From the product of step 3: D-Ribulose 5-phosphate <=> D-Ribose 5-phosphate. D-Ribose 5-phosphate <=> D-Ribulose 5-phosphate (R01056, EC 5.3.1.6). Catalysed by ribose 5-phosphate isomerase A: L085_08320; ribose 5-phosphate isomerase B: L085_10685.
6. D-Ribose 5-phosphate + D-Xylulose 5-phosphate <=> Sedoheptulose 7-phosphate + D-Glyceraldehyde 3-phosphate. Sedoheptulose 7-phosphate + D-Glyceraldehyde 3-phosphate <=> D-Ribose 5-phosphate + D-Xylulose 5-phosphate (R01641, EC 2.2.1.1). Catalysed by transketolase: L085_08185, L085_10670, L085_11540, L085_11545.
7. Sedoheptulose 7-phosphate + D-Glyceraldehyde 3-phosphate <=> D-Erythrose 4-phosphate + D-Fructose 6-phosphate (R08575, EC 2.2.1.2). Catalysed by transaldolase: L085_00860.
8. D-Erythrose 4-phosphate + D-Xylulose 5-phosphate <=> D-Fructose 6-phosphate + D-Glyceraldehyde 3-phosphate. D-Fructose 6-phosphate + D-Glyceraldehyde 3-phosphate <=> D-Erythrose 4-phosphate + D-Xylulose 5-phosphate (R01067, EC 2.2.1.1). Catalysed by transketolase: L085_08185, L085_10670, L085_11540, L085_11545.
9. D-Fructose 6-phosphate <=> alpha-D-Glucose 6-phosphate. alpha-D-Glucose 6-phosphate <=> D-Fructose 6-phosphate (R13199, EC 5.3.1.9). Catalysed by glucose-6-phosphate isomerase: pgi (L085_05995).
10. alpha-D-Glucose 6-phosphate <=> beta-D-Glucose 6-phosphate (R02739, EC 5.1.3.15, 5.3.1.9). Catalysed by glucose-6-phosphate 1-epimerase: L085_15100; glucose-6-phosphate isomerase: pgi.

Valine/isoleucine biosynthesis, pyruvate => valine / 2-oxobutanoate => isoleucine (module M00019, complete in this genome)
1. Pyruvate <=> (S)-2-Acetolactate. (S)-2-Acetolactate + CO2 <=> 2 Pyruvate (R00226, EC 2.2.1.6). Catalysed by acetolactate synthase I/II/III large subunit: L085_00585, L085_00655, L085_03740, L085_08175, L085_10960; acetolactate synthase I/III small subunit: ilvH (L085_00580), L085_00660; acetolactate synthase II small subunit: ilvM (L085_03735).
2. (S)-2-Acetolactate <=> 3-Hydroxy-3-methyl-2-oxobutanoic acid (R05071, EC 1.1.1.86). Catalysed by ketol-acid reductoisomerase: L085_03695.
3. 3-Hydroxy-3-methyl-2-oxobutanoic acid => (R)-2,3-Dihydroxy-3-methylbutanoate. (R)-2,3-Dihydroxy-3-methylbutanoate + NADP+ <=> 3-Hydroxy-3-methyl-2-oxobutanoic acid + NADPH + H+ (R04440, EC 1.1.1.86). Catalysed by ketol-acid reductoisomerase: L085_03695.
* Alternative to steps 2-3: (S)-2-Acetolactate => (R)-2,3-Dihydroxy-3-methylbutanoate. (R)-2,3-Dihydroxy-3-methylbutanoate + NADP+ <=> (S)-2-Acetolactate + NADPH + H+ (R04439, EC 1.1.1.86). Catalysed by ketol-acid reductoisomerase: L085_03695.
4. (R)-2,3-Dihydroxy-3-methylbutanoate <=> 3-Methyl-2-oxobutanoic acid. (R)-2,3-Dihydroxy-3-methylbutanoate <=> 3-Methyl-2-oxobutanoic acid + H2O (R04441, EC 4.2.1.9). Catalysed by dihydroxy-acid dehydratase: L085_03725.
5. 3-Methyl-2-oxobutanoic acid <=> L-Valine. L-Valine + 2-Oxoglutarate <=> 3-Methyl-2-oxobutanoic acid + L-Glutamate (R01214, EC 2.6.1.42). Catalysed by branched-chain amino acid aminotransferase: L085_03730.
6. New starting compound: 2-Oxobutanoate <=> (S)-2-Aceto-2-hydroxybutanoate. Pyruvate + 2-Oxobutanoate <=> (S)-2-Aceto-2-hydroxybutanoate + CO2 (R08648, EC 2.2.1.6). Catalysed by acetolactate synthase I/II/III large subunit: L085_00585, L085_00655, L085_03740, L085_08175, L085_10960; acetolactate synthase I/III small subunit: ilvH, L085_00660; acetolactate synthase II small subunit: ilvM.
7. (S)-2-Aceto-2-hydroxybutanoate <=> (R)-3-Hydroxy-3-methyl-2-oxopentanoate (R05069, EC 1.1.1.86). Catalysed by ketol-acid reductoisomerase: L085_03695.
8. (R)-3-Hydroxy-3-methyl-2-oxopentanoate => (R)-2,3-Dihydroxy-3-methylpentanoate. (R)-2,3-Dihydroxy-3-methylpentanoate + NADP+ <=> (R)-3-Hydroxy-3-methyl-2-oxopentanoate + NADPH + H+ (R05068, EC 1.1.1.86). Catalysed by ketol-acid reductoisomerase: L085_03695.
9. (R)-2,3-Dihydroxy-3-methylpentanoate <=> (S)-3-Methyl-2-oxopentanoic acid. (R)-2,3-Dihydroxy-3-methylpentanoate <=> (S)-3-Methyl-2-oxopentanoic acid + H2O (R05070, EC 4.2.1.9). Catalysed by dihydroxy-acid dehydratase: L085_03725.
10. (S)-3-Methyl-2-oxopentanoic acid <=> L-Isoleucine. L-Isoleucine + 2-Oxoglutarate <=> (S)-3-Methyl-2-oxopentanoic acid + L-Glutamate (R02199, EC 2.6.1.42). Catalysed by branched-chain amino acid aminotransferase: L085_03730.

Methionine salvage pathway (module M00034, complete in this genome)
1. L-Methionine <=> S-Adenosyl-L-methionine. Orthophosphate + Diphosphate + S-Adenosyl-L-methionine <=> ATP + L-Methionine + H2O (R00177, EC 2.5.1.6). Catalysed by S-adenosylmethionine synthetase: L085_08085.
2. S-Adenosyl-L-methionine <=> S-Adenosylmethioninamine. S-Adenosyl-L-methionine + H+ <=> S-Adenosylmethioninamine + CO2 (R00178, EC 4.1.1.50). Catalysed by S-adenosylmethionine decarboxylase: L085_07950.
3. S-Adenosylmethioninamine <=> 5'-Methylthioadenosine. S-Adenosylmethioninamine + Putrescine <=> 5'-Methylthioadenosine + Spermidine (R01920, EC 2.5.1.16). Catalysed by spermidine synthase: L085_07955.
4. 5'-Methylthioadenosine <=> 5-Methylthio-D-ribose. 5'-Methylthioadenosine + H2O <=> Adenine + 5-Methylthio-D-ribose (R01401, EC 3.2.2.9). Catalysed by adenosylhomocysteine nucleosidase: L085_00390.
5. 5-Methylthio-D-ribose <=> S-Methyl-5-thio-D-ribose 1-phosphate. ATP + 5-Methylthio-D-ribose <=> ADP + S-Methyl-5-thio-D-ribose 1-phosphate (R04143, EC 2.7.1.100). Catalysed by 5-methylthioribose kinase: mtnK (L085_24070).
* Alternative to steps 4-5: 5'-Methylthioadenosine <=> S-Methyl-5-thio-D-ribose 1-phosphate. 5'-Methylthioadenosine + Orthophosphate <=> Adenine + S-Methyl-5-thio-D-ribose 1-phosphate (R01402, EC 2.4.2.28). Catalysed by purine-nucleoside/S-methyl-5'-thioadenosine phosphorylase / adenosine deaminase: L085_00010.
6. S-Methyl-5-thio-D-ribose 1-phosphate <=> S-Methyl-5-thio-D-ribulose 1-phosphate (R04420, EC 5.3.1.23). Catalysed by methylthioribose-1-phosphate isomerase: L085_24075.
7. S-Methyl-5-thio-D-ribulose 1-phosphate <=> 2,3-Diketo-5-methylthiopentyl-1-phosphate. S-Methyl-5-thio-D-ribulose 1-phosphate <=> 2,3-Diketo-5-methylthiopentyl-1-phosphate + H2O (R07392, EC 4.2.1.109). Catalysed by methylthioribulose-1-phosphate dehydratase: L085_24090.
8. 2,3-Diketo-5-methylthiopentyl-1-phosphate <=> 2-Hydroxy-3-keto-5-methylthiopentenyl-1-phosphate. Reaction R07393. No gene is listed for this step.
9. 2-Hydroxy-3-keto-5-methylthiopentenyl-1-phosphate <=> 1,2-Dihydroxy-5-(methylthio)pent-1-en-3-one. Reaction R07394. No gene is listed for this step.
* Alternative to steps 8-9: 2,3-Diketo-5-methylthiopentyl-1-phosphate <=> 1,2-Dihydroxy-5-(methylthio)pent-1-en-3-one. 2,3-Diketo-5-methylthiopentyl-1-phosphate + H2O <=> 1,2-Dihydroxy-5-(methylthio)pent-1-en-3-one + Orthophosphate (R07395, EC 3.1.3.77). Catalysed by enolase-phosphatase E1: L085_24085.
10. 1,2-Dihydroxy-5-(methylthio)pent-1-en-3-one <=> 4-Methylthio-2-oxobutanoic acid. 1,2-Dihydroxy-5-(methylthio)pent-1-en-3-one + Oxygen <=> 4-Methylthio-2-oxobutanoic acid + Formate (R07364, EC 1.13.11.54). Catalysed by 1,2-dihydroxy-3-keto-5-methylthiopentene dioxygenase: L085_24080.
11. 4-Methylthio-2-oxobutanoic acid <=> L-Methionine. 4-Methylthio-2-oxobutanoic acid + L-Glutamate <=> L-Methionine + 2-Oxoglutarate (R07396, EC 2.6.1.57). Catalysed by aromatic-amino-acid transaminase: L085_06150, L085_13090.

Heme biosynthesis, plants and bacteria, glutamate => heme (module M00121, complete in this genome)
1. L-Glutamate <=> L-Glutamyl-tRNA(Glu). tRNA(Glu) + L-Glutamate + ATP <=> L-Glutamyl-tRNA(Glu) + Diphosphate + AMP (R05578, EC 6.1.1.17). Catalysed by glutamyl-tRNA synthetase: gltX (L085_10990).
2. L-Glutamyl-tRNA(Glu) <=> (S)-4-Amino-5-oxopentanoate. L-Glutamyl-tRNA(Glu) + NADPH + H+ <=> (S)-4-Amino-5-oxopentanoate + tRNA(Glu) + NADP+ (R04109, EC 1.2.1.70). Catalysed by glutamyl-tRNA reductase: hemA (L085_18705).
3. (S)-4-Amino-5-oxopentanoate <=> 5-Aminolevulinate. 5-Aminolevulinate <=> (S)-4-Amino-5-oxopentanoate (R02272, EC 5.4.3.8). Catalysed by glutamate-1-semialdehyde 2,1-aminomutase: L085_00415.
4. 5-Aminolevulinate <=> Porphobilinogen. 2 5-Aminolevulinate <=> Porphobilinogen + 2 H2O (R00036, EC 4.2.1.24). Catalysed by porphobilinogen synthase: L085_05660.
5. Porphobilinogen <=> Hydroxymethylbilane. 4 Porphobilinogen + H2O <=> Hydroxymethylbilane + 4 Ammonia (R00084, EC 2.5.1.61). Catalysed by hydroxymethylbilane synthase: hemC (L085_05305).
6. Hydroxymethylbilane <=> Uroporphyrinogen III. Hydroxymethylbilane <=> Uroporphyrinogen III + H2O (R03165, EC 4.2.1.75). Catalysed by uroporphyrinogen-III synthase: hemD (L085_05300).
7. Uroporphyrinogen III <=> Coproporphyrinogen III. Uroporphyrinogen III <=> Coproporphyrinogen III + 4 CO2 (R03197, EC 4.1.1.37). Catalysed by uroporphyrinogen decarboxylase: L085_05850.
8. Coproporphyrinogen III <=> Protoporphyrinogen IX. Coproporphyrinogen III + Oxygen <=> Protoporphyrinogen IX + 2 CO2 + 2 H2O (R03220, EC 1.3.3.3). Catalysed by coproporphyrinogen III oxidase: L085_10805. Alternatively: Coproporphyrinogen III + 2 S-Adenosyl-L-methionine <=> Protoporphyrinogen IX + 2 CO2 + 2 L-Methionine + 2 5'-Deoxyadenosine (R06895, EC 1.3.98.3). Catalysed by oxygen-independent coproporphyrinogen III oxidase: L085_04290, L085_16650.
9. Protoporphyrinogen IX <=> Protoporphyrin. Protoporphyrinogen IX + 3 Quinone <=> Protoporphyrin + 3 Hydroquinone (R09489, EC 1.3.5.3). Catalysed by menaquinone-dependent protoporphyrinogen oxidase: hemG (L085_05715).
10. Protoporphyrin <=> Heme. Protoporphyrin + Fe2+ <=> Heme + 2 H+ (R00310, EC 4.98.1.1). Catalysed by protoporphyrin/coproporphyrin ferrochelatase: hemH (L085_23140).

Prodigiosin biosynthesis, L-proline => prodigiosin (module M00837, complete in this genome)
1. L-Proline <=> L-Prolyl-[pcp]. L-Proline + Peptidyl-carrier protein + ATP <=> L-Prolyl-[pcp] + AMP + Diphosphate (R06746, EC 6.2.1.53). Catalysed by L-proline---[L-prolyl-carrier protein] ligase: L085_23070; peptidyl carrier protein: L085_23060.
2. L-Prolyl-[pcp] <=> Pyrrole-2-carbonyl-[pcp]. L-Prolyl-[pcp] + 2 Electron-transferring flavoprotein <=> Pyrrole-2-carbonyl-[pcp] + 2 Reduced electron-transferring flavoprotein (R06747, EC 1.3.8.14). Catalysed by L-prolyl-PCP dehydrogenase: L085_23030.
3. Pyrrole-2-carbonyl-[pcp] <=> Pyrrolyl-2-carboxyl-S-[acyl-carrier protein]. Pyrrole-2-carbonyl-[pcp] + Acyl-carrier protein <=> Pyrrolyl-2-carboxyl-S-[acyl-carrier protein] + Peptidyl-carrier protein (R11665, EC 2.3.1.-). Catalysed by beta-ketoacyl ACP synthase: L085_23075.
4. Pyrrolyl-2-carboxyl-S-[acyl-carrier protein] <=> 4-Hydroxy-2,2'-bipyrrole-5-methanol. Pyrrolyl-2-carboxyl-S-[acyl-carrier protein] + Malonyl-CoA + L-Serine <=> 4-Hydroxy-2,2'-bipyrrole-5-methanol + CoA + Acyl-carrier protein + 2 CO2 + H2O (R11667). Catalysed by 4-hydroxy-2,2'-bipyrrole-5-methanol synthase: L085_23065.
5. 4-Hydroxy-2,2'-bipyrrole-5-methanol <=> 4-Hydroxy-2,2'-bipyrrole-5-carbaldehyde. 4-Hydroxy-2,2'-bipyrrole-5-methanol + NADP+ <=> 4-Hydroxy-2,2'-bipyrrole-5-carbaldehyde + NADPH + H+ (R11668). Catalysed by 4-hydroxy-2,2'-bipyrrole-5-methanol dehydrogenase: L085_23090. Alternatively: 4-Hydroxy-2,2'-bipyrrole-5-methanol + NAD+ <=> 4-Hydroxy-2,2'-bipyrrole-5-carbaldehyde + NADH + H+ (R11669). Catalysed by 4-hydroxy-2,2'-bipyrrole-5-methanol dehydrogenase: L085_23090.
6. 4-Hydroxy-2,2'-bipyrrole-5-carbaldehyde <=> 4-Methoxy-2,2'-bipyrrole-5-carbaldehyde. 4-Hydroxy-2,2'-bipyrrole-5-carbaldehyde + S-Adenosyl-L-methionine <=> 4-Methoxy-2,2'-bipyrrole-5-carbaldehyde + S-Adenosyl-L-homocysteine (R11670, EC 2.1.1.-). Catalysed by 4-hydroxy-2,2'-bipyrrole-5-carbaldehyde O-methyltransferase: L085_23055.
7. New starting compound: trans-2-Octenal <=> (S)-3-Acetyloctanal. Pyruvate + trans-2-Octenal <=> (S)-3-Acetyloctanal + CO2 (R11141, EC 2.2.1.12). Catalysed by 3-acetyloctanal synthase: L085_23045.
8. (S)-3-Acetyloctanal <=> 2-Methyl-3-n-amyl-dihydropyrrole. (S)-3-Acetyloctanal + Amino acid <=> 2-Methyl-3-n-amyl-dihydropyrrole + 2-Oxo acid (R11672, EC 2.6.1.-). Catalysed by 3-acetyloctanal aminotransferase: L085_23050.
9. 2-Methyl-3-n-amyl-dihydropyrrole <=> 2-Methyl-3-n-amyl-pyrrole. 2-Methyl-3-n-amyl-dihydropyrrole + FAD <=> 2-Methyl-3-n-amyl-pyrrole + FADH2 (R11661). Catalysed by 2-methyl-3-n-amyl-dihydropyrrolel dehydrogenase: L085_23035.
10. 4-Methoxy-2,2'-bipyrrole-5-carbaldehyde + 2-Methyl-3-n-amyl-pyrrole <=> Prodigiosin. 4-Methoxy-2,2'-bipyrrole-5-carbaldehyde + 2-Methyl-3-n-amyl-pyrrole + ATP <=> Prodigiosin + ADP + Orthophosphate (R11662). Catalysed by prodigiosin/undecylprodigiosin synthetase: L085_23040.

Histidine biosynthesis, PRPP => histidine (module M00026, complete in this genome)
1. 5-Phospho-alpha-D-ribose 1-diphosphate <=> 1-(5-Phospho-D-ribosyl)-ATP. 1-(5-Phospho-D-ribosyl)-ATP + Diphosphate <=> ATP + 5-Phospho-alpha-D-ribose 1-diphosphate (R01071, EC 2.4.2.17). Catalysed by ATP phosphoribosyltransferase: hisG (L085_20485).
2. 1-(5-Phospho-D-ribosyl)-ATP <=> Phosphoribosyl-AMP. 1-(5-Phospho-D-ribosyl)-ATP + H2O <=> Phosphoribosyl-AMP + Diphosphate (R04035, EC 3.6.1.31). Catalysed by phosphoribosyl-AMP cyclohydrolase / phosphoribosyl-ATP pyrophosphohydrolase: L085_20520.
3. Phosphoribosyl-AMP <=> 5-(5-Phospho-D-ribosylaminoformimino)-1-(5-phosphoribosyl)-imidazole-4-carboxamide. Phosphoribosyl-AMP + H2O <=> 5-(5-Phospho-D-ribosylaminoformimino)-1-(5-phosphoribosyl)-imidazole-4-carboxamide (R04037, EC 3.5.4.19). Catalysed by phosphoribosyl-AMP cyclohydrolase / phosphoribosyl-ATP pyrophosphohydrolase: L085_20520.
4. 5-(5-Phospho-D-ribosylaminoformimino)-1-(5-phosphoribosyl)-imidazole-4-carboxamide <=> N-(5'-Phospho-D-1'-ribulosylformimino)-5-amino-1-(5''-phospho-D-ribosyl)-4-imidazolecarboxamide (R04640, EC 5.3.1.16). Catalysed by phosphoribosylformimino-5-aminoimidazole carboxamide ribotide isomerase: L085_20510.
5. N-(5'-Phospho-D-1'-ribulosylformimino)-5-amino-1-(5''-phospho-D-ribosyl)-4-imidazolecarboxamide <=> D-erythro-1-(Imidazol-4-yl)glycerol 3-phosphate. N-(5'-Phospho-D-1'-ribulosylformimino)-5-amino-1-(5''-phospho-D-ribosyl)-4-imidazolecarboxamide + L-Glutamine <=> D-erythro-1-(Imidazol-4-yl)glycerol 3-phosphate + 1-(5'-Phosphoribosyl)-5-amino-4-imidazolecarboxamide + L-Glutamate (R04558, EC 4.3.2.10). Catalysed by imidazole glycerol-phosphate synthase subunit HisF: L085_20515; imidazole glycerol-phosphate synthase subunit HisH: hisH (L085_20505).
6. D-erythro-1-(Imidazol-4-yl)glycerol 3-phosphate <=> 3-(Imidazol-4-yl)-2-oxopropyl phosphate. D-erythro-1-(Imidazol-4-yl)glycerol 3-phosphate <=> 3-(Imidazol-4-yl)-2-oxopropyl phosphate + H2O (R03457, EC 4.2.1.19). Catalysed by imidazoleglycerol-phosphate dehydratase / histidinol-phosphatase: L085_20500.
7. 3-(Imidazol-4-yl)-2-oxopropyl phosphate <=> L-Histidinol phosphate. L-Histidinol phosphate + 2-Oxoglutarate <=> 3-(Imidazol-4-yl)-2-oxopropyl phosphate + L-Glutamate (R03243, EC 2.6.1.9). Catalysed by histidinol-phosphate aminotransferase: L085_20495.
8. L-Histidinol phosphate <=> L-Histidinol. L-Histidinol phosphate + H2O <=> L-Histidinol + Orthophosphate (R03013, EC 3.1.3.15). Catalysed by imidazoleglycerol-phosphate dehydratase / histidinol-phosphatase: L085_20500; histidinol-phosphatase: L085_20435.
9. L-Histidinol <=> L-Histidinal. L-Histidinol + NAD+ <=> L-Histidinal + NADH + H+ (R03012, EC 1.1.1.23). Catalysed by histidinol dehydrogenase: hisD (L085_20490).
10. L-Histidinal <=> L-Histidine. L-Histidinal + H2O + NAD+ <=> L-Histidine + NADH + H+ (R01163, EC 1.1.1.23). Catalysed by histidinol dehydrogenase: hisD.

KDO2-lipid A biosynthesis, Raetz pathway, LpxL-LpxM type (module M00060, complete in this genome)
1. UDP-N-acetyl-alpha-D-glucosamine <=> UDP-3-O-(3-hydroxytetradecanoyl)-N-acetylglucosamine. (3R)-3-Hydroxytetradecanoyl-[acyl-carrier protein] + UDP-N-acetyl-alpha-D-glucosamine <=> Acyl-carrier protein + UDP-3-O-(3-hydroxytetradecanoyl)-N-acetylglucosamine (R04567, EC 2.3.1.129). Catalysed by UDP-N-acetylglucosamine acyltransferase: L085_09205.
2. UDP-3-O-(3-hydroxytetradecanoyl)-N-acetylglucosamine <=> UDP-3-O-(3-hydroxytetradecanoyl)-D-glucosamine. UDP-3-O-(3-hydroxytetradecanoyl)-N-acetylglucosamine + H2O <=> UDP-3-O-(3-hydroxytetradecanoyl)-D-glucosamine + Acetate (R04587, EC 3.5.1.108). Catalysed by UDP-3-O-[3-hydroxymyristoyl] N-acetylglucosamine deacetylase: lpxC (L085_00490).
3. UDP-3-O-(3-hydroxytetradecanoyl)-D-glucosamine <=> UDP-2,3-bis(3-hydroxytetradecanoyl)glucosamine. UDP-3-O-(3-hydroxytetradecanoyl)-D-glucosamine + (3R)-3-Hydroxytetradecanoyl-[acyl-carrier protein] <=> UDP-2,3-bis(3-hydroxytetradecanoyl)glucosamine + Acyl-carrier protein (R04550, EC 2.3.1.191). Catalysed by UDP-3-O-[3-hydroxymyristoyl] glucosamine N-acyltransferase: lpxD (L085_09195).
4. UDP-2,3-bis(3-hydroxytetradecanoyl)glucosamine <=> Lipid X. UDP-2,3-bis(3-hydroxytetradecanoyl)glucosamine + H2O <=> UMP + Lipid X (R04549, EC 3.6.1.54). Catalysed by UDP-2,3-diacylglucosamine hydrolase: L085_22890.
5. UDP-2,3-bis(3-hydroxytetradecanoyl)glucosamine + Lipid X <=> Lipid A disaccharide. UDP-2,3-bis(3-hydroxytetradecanoyl)glucosamine + Lipid X <=> UDP + Lipid A disaccharide (R04606, EC 2.4.1.182). Catalysed by lipid-A-disaccharide synthase: lpxB (L085_09210).
6. Lipid A disaccharide <=> 2,3,2'3'-Tetrakis(3-hydroxytetradecanoyl)-D-glucosaminyl-1,6-beta-D-glucosamine 1,4'-bisphosphate. ATP + Lipid A disaccharide <=> ADP + 2,3,2'3'-Tetrakis(3-hydroxytetradecanoyl)-D-glucosaminyl-1,6-beta-D-glucosamine 1,4'-bisphosphate (R04657, EC 2.7.1.130). Catalysed by tetraacyldisaccharide 4'-kinase: lpxK (L085_20000).
7. 2,3,2'3'-Tetrakis(3-hydroxytetradecanoyl)-D-glucosaminyl-1,6-beta-D-glucosamine 1,4'-bisphosphate <=> 3-Deoxy-D-manno-octulosonyl-lipid IV(A). 2,3,2'3'-Tetrakis(3-hydroxytetradecanoyl)-D-glucosaminyl-1,6-beta-D-glucosamine 1,4'-bisphosphate + CMP-3-deoxy-D-manno-octulosonate <=> 3-Deoxy-D-manno-octulosonyl-lipid IV(A) + CMP (R04658, EC 2.4.99.12). Catalysed by 3-deoxy-D-manno-octulosonic-acid transferase: L085_04120.
8. 3-Deoxy-D-manno-octulosonyl-lipid IV(A) <=> KDO2-lipid IVA. 3-Deoxy-D-manno-octulosonyl-lipid IV(A) + CMP-3-deoxy-D-manno-octulosonate <=> KDO2-lipid IVA + CMP (R05074, EC 2.4.99.13). Catalysed by 3-deoxy-D-manno-octulosonic-acid transferase: L085_04120.
9. KDO2-lipid IVA <=> Lauroyl-KDO2-lipid IV(A). Dodecanoyl-[acyl-carrier protein] + KDO2-lipid IVA <=> Lauroyl-KDO2-lipid IV(A) + Acyl-carrier protein (R05146, EC 2.3.1.241). Catalysed by Kdo2-lipid IVA lauroyltransferase/acyltransferase: L085_13190, L085_19305.
10. Lauroyl-KDO2-lipid IV(A) <=> KDO2-lipid A. Tetradecanoyl-[acp] + Lauroyl-KDO2-lipid IV(A) <=> KDO2-lipid A + Acyl-carrier protein (R05075, EC 2.3.1.243). Catalysed by lauroyl-Kdo2-lipid IVA myristoyltransferase: L085_14895.

Glycolysis (Embden-Meyerhof pathway), glucose => pyruvate (module M00001, complete in this genome)
1. alpha-D-Glucose <=> alpha-D-Glucose 6-phosphate. ATP + alpha-D-Glucose <=> ADP + alpha-D-Glucose 6-phosphate (R01786, EC 2.7.1.2). Catalysed by glucokinase: glk (L085_11045).
2. alpha-D-Glucose 6-phosphate <=> D-Fructose 6-phosphate. Reaction R13199 (pgi), as in step 9 of module M00004.
3. D-Fructose 6-phosphate <=> D-Fructose 1,6-bisphosphate. ATP + D-Fructose 6-phosphate <=> ADP + D-Fructose 1,6-bisphosphate (R00756, EC 2.7.1.11). Catalysed by 6-phosphofructokinase 1: L085_03970.
4. D-Fructose 1,6-bisphosphate <=> Glycerone phosphate + D-Glyceraldehyde 3-phosphate (R01068, EC 4.1.2.13). Catalysed by fructose-bisphosphate aldolase, class II: L085_08265; fructose-bisphosphate aldolase, class I: L085_10235.
5. Glycerone phosphate <=> D-Glyceraldehyde 3-phosphate. D-Glyceraldehyde 3-phosphate <=> Glycerone phosphate (R01015, EC 5.3.1.1). Catalysed by triosephosphate isomerase (TIM): tpiA (L085_03960).
6. D-Glyceraldehyde 3-phosphate <=> 3-Phospho-D-glyceroyl phosphate. D-Glyceraldehyde 3-phosphate + Orthophosphate + NAD+ <=> 3-Phospho-D-glyceroyl phosphate + NADH + H+ (R01061, EC 1.2.1.12). Catalysed by glyceraldehyde 3-phosphate dehydrogenase (phosphorylating): L085_12755, gapA (L085_15105).
7. 3-Phospho-D-glyceroyl phosphate <=> 3-Phospho-D-glycerate. ATP + 3-Phospho-D-glycerate <=> ADP + 3-Phospho-D-glyceroyl phosphate (R01512, EC 2.7.2.3). Catalysed by phosphoglycerate kinase: pgk (L085_08260).
8. 3-Phospho-D-glycerate <=> 2-Phospho-D-glycerate. 2-Phospho-D-glycerate <=> 3-Phospho-D-glycerate (R01518, EC 5.4.2.11, 5.4.2.12). Catalysed by 2,3-bisphosphoglycerate-dependent phosphoglycerate mutase: L085_22170; 2,3-bisphosphoglycerate-independent phosphoglycerate mutase: L085_04035; 2,3-bisphosphoglycerate-dependent phosphoglycerate mutase: L085_00910.
9. 2-Phospho-D-glycerate <=> Phosphoenolpyruvate. 2-Phospho-D-glycerate <=> Phosphoenolpyruvate + H2O (R00658, EC 4.2.1.11). Catalysed by enolase 1/2/3: eno (L085_00350), L085_16555.
10. Phosphoenolpyruvate <=> Pyruvate. ATP + Pyruvate <=> ADP + Phosphoenolpyruvate (R00200, EC 2.7.1.40). Catalysed by pyruvate kinase: L085_14905, L085_17680.

Lysine biosynthesis, succinyl-DAP pathway, aspartate => lysine (module M00016, complete in this genome)
1. L-Aspartate <=> 4-Phospho-L-aspartate. ATP + L-Aspartate <=> ADP + 4-Phospho-L-aspartate (R00480, EC 2.7.2.4). Catalysed by aspartate kinase: L085_05985; bifunctional aspartokinase / homoserine dehydrogenase 1: thrA (L085_00885); bifunctional aspartokinase / homoserine dehydrogenase 2: metL (L085_03855).
2. 4-Phospho-L-aspartate <=> L-Aspartate 4-semialdehyde. L-Aspartate 4-semialdehyde + Orthophosphate + NADP+ <=> 4-Phospho-L-aspartate + NADPH + H+ (R02291, EC 1.2.1.11). Catalysed by aspartate-semialdehyde dehydrogenase: L085_03260.
3. L-Aspartate 4-semialdehyde <=> (2S,4S)-4-Hydroxy-2,3,4,5-tetrahydrodipicolinate. L-Aspartate 4-semialdehyde + Pyruvate <=> (2S,4S)-4-Hydroxy-2,3,4,5-tetrahydrodipicolinate + H2O (R10147, EC 4.3.3.7). Catalysed by 4-hydroxy-tetrahydrodipicolinate synthase: L085_10575, L085_17500.
4. (2S,4S)-4-Hydroxy-2,3,4,5-tetrahydrodipicolinate <=> 2,3,4,5-Tetrahydrodipicolinate. 2,3,4,5-Tetrahydrodipicolinate + NAD+ + H2O <=> (2S,4S)-4-Hydroxy-2,3,4,5-tetrahydrodipicolinate + NADH + H+ (R04198, EC 1.17.1.8). Catalysed by 4-hydroxy-tetrahydrodipicolinate reductase: L085_00765. Alternatively: 2,3,4,5-Tetrahydrodipicolinate + NADP+ + H2O <=> (2S,4S)-4-Hydroxy-2,3,4,5-tetrahydrodipicolinate + NADPH + H+ (R04199, EC 1.17.1.8). Catalysed by 4-hydroxy-tetrahydrodipicolinate reductase: L085_00765.
5. 2,3,4,5-Tetrahydrodipicolinate <=> N-Succinyl-2-L-amino-6-oxoheptanedioate. Succinyl-CoA + 2,3,4,5-Tetrahydrodipicolinate + H2O <=> CoA + N-Succinyl-2-L-amino-6-oxoheptanedioate (R04365, EC 2.3.1.117). Catalysed by 2,3,4,5-tetrahydropyridine-2,6-dicarboxylate N-succinyltransferase: dapD (L085_09130).
6. N-Succinyl-2-L-amino-6-oxoheptanedioate <=> N-Succinyl-LL-2,6-diaminoheptanedioate. N-Succinyl-LL-2,6-diaminoheptanedioate + 2-Oxoglutarate <=> N-Succinyl-2-L-amino-6-oxoheptanedioate + L-Glutamate (R04475, EC 2.6.1.17). Catalysed by acetylornithine/N-succinyldiaminopimelate aminotransferase: argD (L085_02935).
7. N-Succinyl-LL-2,6-diaminoheptanedioate <=> LL-2,6-Diaminoheptanedioate. N-Succinyl-LL-2,6-diaminoheptanedioate + H2O <=> Succinate + LL-2,6-Diaminoheptanedioate (R02734, EC 3.5.1.18). Catalysed by succinyl-diaminopimelate desuccinylase: L085_10615.
8. LL-2,6-Diaminoheptanedioate <=> meso-2,6-Diaminoheptanedioate (R02735, EC 5.1.1.7). Catalysed by diaminopimelate epimerase: dapF (L085_05330), L085_21605.
9. meso-2,6-Diaminoheptanedioate <=> L-Lysine. meso-2,6-Diaminoheptanedioate <=> L-Lysine + CO2 (R00451, EC 4.1.1.20). Catalysed by diaminopimelate decarboxylase: L085_08910.

Methionine biosynthesis, aspartate => homoserine => methionine (module M00017, complete in this genome)
1. L-Aspartate <=> 4-Phospho-L-aspartate. Reaction R00480 (L085_05985, thrA, metL), as in step 1 of module M00016.
2. 4-Phospho-L-aspartate <=> L-Aspartate 4-semialdehyde. Reaction R02291 (L085_03260), as in step 2 of module M00016.
3. L-Aspartate 4-semialdehyde <=> L-Homoserine. L-Homoserine + NAD+ <=> L-Aspartate 4-semialdehyde + NADH + H+ (R01773, EC 1.1.1.3). Catalysed by bifunctional aspartokinase / homoserine dehydrogenase 1: thrA; bifunctional aspartokinase / homoserine dehydrogenase 2: metL. Alternatively: L-Homoserine + NADP+ <=> L-Aspartate 4-semialdehyde + NADPH + H+ (R01775, EC 1.1.1.3). Catalysed by bifunctional aspartokinase / homoserine dehydrogenase 1: thrA; bifunctional aspartokinase / homoserine dehydrogenase 2: metL.
4. L-Homoserine <=> O-Succinyl-L-homoserine. Succinyl-CoA + L-Homoserine <=> CoA + O-Succinyl-L-homoserine (R01777, EC 2.3.1.46). Catalysed by homoserine O-succinyltransferase/O-acetyltransferase: L085_05885.
5. O-Succinyl-L-homoserine <=> L-Cystathionine. O-Succinyl-L-homoserine + L-Cysteine <=> L-Cystathionine + Succinate (R03260, EC 2.5.1.48). Catalysed by cystathionine gamma-synthase: L085_03860.
6. From the product of step 3: L-Homoserine <=> O-Phospho-L-homoserine. ATP + L-Homoserine <=> ADP + O-Phospho-L-homoserine (R01771, EC 2.7.1.39). Catalysed by homoserine kinase: L085_00880.
7. O-Phospho-L-homoserine <=> L-Cystathionine. Reaction R13363. No gene is listed for this step.
8. L-Cystathionine <=> L-Homocysteine. L-Cystathionine + H2O <=> L-Homocysteine + Ammonia + Pyruvate (R01286, EC 4.4.1.13). Catalysed by cysteine-S-conjugate beta-lyase: L085_07170; cysteine-S-conjugate beta-lyase: L085_02835, L085_14790, L085_17355.
9. L-Homocysteine <=> L-Methionine. 5-Methyltetrahydrofolate + L-Homocysteine <=> Tetrahydrofolate + L-Methionine (R00946, EC 2.1.1.13). Catalysed by 5-methyltetrahydrofolate--homocysteine methyltransferase: metH (L085_05930). Alternatively: 5-Methyltetrahydropteroyltri-L-glutamate + L-Homocysteine <=> Tetrahydropteroyltri-L-glutamate + L-Methionine (R04405, EC 2.1.1.14). Catalysed by 5-methyltetrahydropteroyltriglutamate--homocysteine methyltransferase: L085_05595, L085_08285.

Riboflavin biosynthesis, plants and bacteria, GTP => riboflavin/FMN/FAD (module M00125, complete in this genome)
1. GTP <=> 2,5-Diamino-6-(5-phospho-D-ribosylamino)pyrimidin-4(3H)-one. GTP + 4 H2O <=> Formate + 2,5-Diamino-6-(5-phospho-D-ribosylamino)pyrimidin-4(3H)-one + 2 Orthophosphate (R00425, EC 3.5.4.25). Catalysed by GTP cyclohydrolase II: ribA (L085_15480).
2. 2,5-Diamino-6-(5-phospho-D-ribosylamino)pyrimidin-4(3H)-one <=> 5-Amino-6-(5'-phosphoribosylamino)uracil. 2,5-Diamino-6-(5-phospho-D-ribosylamino)pyrimidin-4(3H)-one + H2O <=> 5-Amino-6-(5'-phosphoribosylamino)uracil + Ammonia (R03459, EC 3.5.4.26). Catalysed by diaminohydroxyphosphoribosylaminopyrimidine deaminase / 5-amino-6-(5-phosphoribosylamino)uracil reductase: ribD (L085_23475).
3. 5-Amino-6-(5'-phosphoribosylamino)uracil <=> 5-Amino-6-(5'-phospho-D-ribitylamino)uracil. 5-Amino-6-(5'-phospho-D-ribitylamino)uracil + NADP+ <=> 5-Amino-6-(5'-phosphoribosylamino)uracil + NADPH + H+ (R03458, EC 1.1.1.193). Catalysed by diaminohydroxyphosphoribosylaminopyrimidine deaminase / 5-amino-6-(5-phosphoribosylamino)uracil reductase: ribD.
4. 5-Amino-6-(5'-phospho-D-ribitylamino)uracil <=> 5-Amino-6-(1-D-ribitylamino)uracil. 5-Amino-6-(5'-phospho-D-ribitylamino)uracil + H2O <=> 5-Amino-6-(1-D-ribitylamino)uracil + Orthophosphate (R07280, EC 3.1.3.104). Catalysed by FMN hydrolase / 5-amino-6-(5-phospho-D-ribitylamino)uracil phosphatase: L085_05345.
5. New starting compound: D-Ribulose 5-phosphate <=> L-3,4-Dihydroxybutan-2-one 4-phosphate. D-Ribulose 5-phosphate <=> L-3,4-Dihydroxybutan-2-one 4-phosphate + Formate (R07281, EC 4.1.99.12). Catalysed by 3,4-dihydroxy 2-butanone 4-phosphate synthase: ribB (L085_06985).
